De Novo Triacylglycerol Biosynthesis TG(14:0/14:0/18:2(9Z,12Z)) (SMP0016207, PW017082)

Organism: Homo sapiens
Category: Metabolite Pathway / Metabolic

Description:
A triglyceride (TG, triacylglycerol, TAG, or triacylglyceride) is an ester derived from glycerol and three fatty acids. Triglycerides are the main constituents of body fat in humans and other animals, as well as vegetable fat. They are also present in the blood to enable the bidirectional transference of adipose fat and blood glucose from the liver, and are a major component of human skin oils. (Wikipedia) De novo biosynthesis of triglycerides is also known as the phosphatidic acid pathway, and it is mainly associated with the liver and adipose tissue. All membrane-localized enzymes are coloured dark green in the image. First, dihydroxyacetone phosphate (or glycerone phosphate) from glycolysis is used by the cytosolic enzyme glycerol-3-phosphate dehydrogenase [NAD(+)] to synthesize sn-glycerol 3-phosphate. Second, the mitochondrial outer membrane enzyme glycerol-3-phosphate acyltransferase esterifies an acyl-group to the sn-1 position of sn-glycerol 3-phosphate to form 1-acyl-sn-glycerol 3-phosphate (lysophosphatidic acid or LPA). The next three steps are localized to the endoplasmic reticulum membrane. The enzyme 1-acyl-sn-glycerol-3-phosphate acyltransferase converts LPA into phosphatidic acid (1,2-diacyl-sn-glycerol 3-phosphate) by esterifying an acyl-group to the sn-2 position of the glycerol backbone. Next, magnesium-dependent phosphatidate phosphatase catalyzes the conversion of phosphatidic acid into diacylglycerol. Last, the enzyme diacylglycerol O-acyltransferase synthesizes triacylglycerol from diacylglycerol and a fatty acyl-CoA.

Steps:
1. NADH + Dihydroxyacetone phosphate + Hydrogen Ion => NAD + Glycerol 3-phosphate; catalyst: Glycerol-3-phosphate dehydrogenase [NAD(+)], cytoplasmic (GPD1)
2. Tetradecanoyl-CoA + Glycerol 3-phosphate => Coenzyme A + LPA(14:0/0:0); catalyst: Glycerol-3-phosphate acyltransferase 1, mitochondrial (GPAM)
3. LPA(14:0/0:0) + Tetradecanoyl-CoA => Coenzyme A + PA(14:0/14:0); catalyst: 1-acyl-sn-glycerol-3-phosphate acyltransferase alpha (AGPAT1)
4. PA(14:0/14:0) + Water => DG(14:0/14:0/0:0) + Phosphate; catalyst: Phosphatidate phosphatase LPIN1 (LPIN1)
5. Linoleoyl-CoA + DG(14:0/14:0/0:0) => Coenzyme A + TG(14:0/14:0/18:2(9Z,12Z)); catalyst: Diacylglycerol O-acyltransferase 1 (DGAT1)

Linked pathways:
Glycolysis via Dihydroxyacetone phosphate

Proteins:
Glycerol-3-phosphate acyltransferase 1, mitochondrial (GPAM, Q9HCL2); Glycerol-3-phosphate dehydrogenase [NAD(+)], cytoplasmic (GPD1, P21695); 1-acyl-sn-glycerol-3-phosphate acyltransferase alpha (AGPAT1, Q99943); Diacylglycerol O-acyltransferase 1 (DGAT1, O75907); Phosphatidate phosphatase LPIN1 (LPIN1, Q14693)

Metabolites:
Coenzyme A; DG(14:0/14:0/0:0); Dihydroxyacetone phosphate; Glycerol 3-phosphate; Hydrogen Ion; LPA(14:0/0:0); Linoleoyl-CoA; NAD; NADH; PA(14:0/14:0); Phosphate; TG(14:0/14:0/18:2(9Z,12Z)); Tetradecanoyl-CoA; Water

References:
PMID 18238778, PMID 21873652, PMID 16214399, PMID 8944226, PMID 24549054, PMID 7772607, PMID 14702039, PMID 17974005